One subsystem of SRR9206002.asm1 (Gibbons-Lab/2021_microbiome_course_data), a genome-scale metabolic model of an organism or community that the file does not name: 75 reactions and 2 genes.
The model file names no subsystems; reactions are grouped by the subsystem or pathway that their identifiers have in BiGG, VMH, KEGG or MetaCyc, so a group may be only a fragment of its pathway.

1. 3 Hydroxyacyl ACPCoA Transacylase
   (R)-3-Hydroxyoctanoyl-[acyl-carrier protein] + Coenzyme A <-> Acyl carrier protein + (R)-Hydroxyoctanoyl-CoA  (cytosol)

2. R hydroxy acyl CoA thioesterase  C80
   (R)-Hydroxyoctanoyl-CoA + H2O -> 3 hydroxyoctanoic acid + Coenzyme A + H+  (cytosol)

3. R 3 Hydroxyacid Acyl CoA Synthetase  C80
   3 hydroxyoctanoic acid + ATP + Coenzyme A -> (R)-Hydroxyoctanoyl-CoA + AMP + Diphosphate  (cytosol)
   Genes: k141_43_3

4. 3R  3 Hydroxyacyl CoANADP oxidoreductase, EC 1.1.1.36
   3-Oxooctanoyl-CoA + H+ + Nicotinamide adenine dinucleotide phosphate - reduced <-> (R)-Hydroxyoctanoyl-CoA + Nicotinamide adenine dinucleotide phosphate  (cytosol)
   Genes: k141_41_57

5. R 3 Hydroxyacid Acyl CoA Synthetase  C40
   ATP + (R)-3-Hydroxybutanoate + Coenzyme A -> (R)-3-Hydroxybutyryl-CoA + AMP + Diphosphate  (cytosol)
   Genes: k141_43_3

6. 3R  3 Hydroxyacyl CoANADP oxidoreductase, EC 1.1.1.36
   3-Oxodecanoyl-CoA + H+ + Nicotinamide adenine dinucleotide phosphate - reduced <-> (R)-Hydroxydecanoyl-CoA + Nicotinamide adenine dinucleotide phosphate  (cytosol)
   Genes: k141_41_57

7. 3 hydroxyacyl Coa dehydratase   3R  3 hydroxydecanoyl CoA
   (R)-Hydroxydecanoyl-CoA <-> Trans-Dec-2-enoyl-CoA + H2O  (cytosol)

8. R hydroxy acyl CoA thioesterase  C100
   (R)-Hydroxydecanoyl-CoA + H2O -> 3 hydroxydecanoic acid + Coenzyme A + H+  (cytosol)

9. R 3 Hydroxyacid Acyl CoA Synthetase  C100
   3 hydroxydecanoic acid + ATP + Coenzyme A -> (R)-Hydroxydecanoyl-CoA + AMP + Diphosphate  (cytosol)
   Genes: k141_43_3

10. 3R  3 Hydroxyacyl CoANADP oxidoreductase
   3 oxo 4Z decenoyl CoA + H+ + Nicotinamide adenine dinucleotide phosphate - reduced <-> 3 Hydroxy 4Z decenoyl CoA + Nicotinamide adenine dinucleotide phosphate  (cytosol)
   Genes: k141_41_57

11. 3 hydroxyacyl Coa dehydratase   R  3 hydroxy  4Z  decenyl CoA
   3 Hydroxy 4Z decenoyl CoA <-> 2 trans 4 cis decadienoyl CoA + H2O  (cytosol)

12. R hydroxy phenyl acyl CoA thioesterase  C101
   3 Hydroxy 4Z decenoyl CoA + H2O -> 3 Hydroxy 4Z decenic acid + Coenzyme A + H+  (cytosol)

13. R 3 Hydroxyacid Acyl CoA Synthetase  C101
   3 Hydroxy 4Z decenic acid + ATP + Coenzyme A -> 3 Hydroxy 4Z decenoyl CoA + AMP + Diphosphate  (cytosol)
   Genes: k141_43_3

14. R  Hydroxyacyl CoANADP oxidoreductase
   3-Oxododecanoyl-CoA + H+ + Nicotinamide adenine dinucleotide phosphate - reduced <-> (R)-3-Hydroxydodecanoyl-CoA + Nicotinamide adenine dinucleotide phosphate  (cytosol)
   Genes: k141_41_57

15. 3 hydroxyacyl Coa dehydratase   3R  3 hydroxydodecanoyl CoA
   (R)-3-Hydroxydodecanoyl-CoA <-> Trans-Dodec-2-enoyl-CoA + H2O  (cytosol)

16. R hydroxy acyl CoA thioesterase  C120
   (R)-3-Hydroxydodecanoyl-CoA + H2O -> 3 Hydroxydodecanoic acid + Coenzyme A + H+  (cytosol)

17. R 3 Hydroxyacid Acyl CoA Synthetase  C120
   3 Hydroxydodecanoic acid + ATP + Coenzyme A -> (R)-3-Hydroxydodecanoyl-CoA + AMP + Diphosphate  (cytosol)
   Genes: k141_43_3

18. R  Hydroxyacyl CoANADP oxidoreductase
   3 oxo 5Z dodedecenyl CoA + H+ + Nicotinamide adenine dinucleotide phosphate - reduced <-> (R)-Hydroxydodecanoyl-5-en-CoA + Nicotinamide adenine dinucleotide phosphate  (cytosol)
   Genes: k141_41_57

19. R hydroxy acyl CoA thioesterase  C121
   (R)-Hydroxydodecanoyl-5-en-CoA + H2O -> 3 Hydroxydodecanoic 5 en acid + Coenzyme A + H+  (cytosol)

20. R 3 Hydroxyacid Acyl CoA Synthetase  C121
   3 Hydroxydodecanoic 5 en acid + ATP + Coenzyme A -> (R)-Hydroxydodecanoyl-5-en-CoA + AMP + Diphosphate  (cytosol)
   Genes: k141_43_3

21. R  Hydroxyacyl CoANADP oxidoreductase
   3 oxo 6Z dodedecenyl CoA + H+ + Nicotinamide adenine dinucleotide phosphate - reduced <-> 3 hydroxy 6Z dodedecenyl CoA + Nicotinamide adenine dinucleotide phosphate  (cytosol)
   Genes: k141_41_57

22. R hydroxy acyl CoA thioesterase  C121d6
   3 hydroxy 6Z dodedecenyl CoA + H2O -> 3 Hydroxydodecanoic 6 en acid + Coenzyme A + H+  (cytosol)

23. R 3 Hydroxyacid Acyl CoA Synthetase  C121d6
   3 Hydroxydodecanoic 6 en acid + ATP + Coenzyme A -> 3 hydroxy 6Z dodedecenyl CoA + AMP + Diphosphate  (cytosol)
   Genes: k141_43_3

24. 3R  3 Hydroxyacyl CoANADP oxidoreductase, EC 1.1.1.36
   3-Oxotetradecanoyl-CoA + H+ + Nicotinamide adenine dinucleotide phosphate - reduced <-> (R)-3-hydroxytetradecanoyl-coa + Nicotinamide adenine dinucleotide phosphate  (cytosol)
   Genes: k141_41_57

25. R hydroxy acyl CoA thioesterase  C140
   (R)-3-hydroxytetradecanoyl-coa + H2O -> 3 Hydroxytetradecanoic acid + Coenzyme A + H+  (cytosol)

26. R 3 Hydroxyacid Acyl CoA Synthetase  C140
   3 Hydroxytetradecanoic acid + ATP + Coenzyme A -> (R)-3-hydroxytetradecanoyl-coa + AMP + Diphosphate  (cytosol)
   Genes: k141_43_3

27. R  Hydroxyacyl CoANADP oxidoreductase
   3 oxo 5Z tetradecenyl CoA + H+ + Nicotinamide adenine dinucleotide phosphate - reduced <-> 3 hydroxy 5Z tetradecenyl CoA + Nicotinamide adenine dinucleotide phosphate  (cytosol)
   Genes: k141_41_57

28. R hydroxy acyl CoA thioesterase  C141
   3 hydroxy 5Z tetradecenyl CoA + H2O -> 3 hydroxy 5Z tetradecenic acid + Coenzyme A + H+  (cytosol)

29. R 3 Hydroxyacid Acyl CoA Synthetase  C141
   3 hydroxy 5Z tetradecenic acid + ATP + Coenzyme A -> 3 hydroxy 5Z tetradecenyl CoA + AMP + Diphosphate  (cytosol)
   Genes: k141_43_3

30. R  Hydroxyacyl CoANADP oxidoreductase
   3 oxo 7Z tetradecenyl CoA + H+ + Nicotinamide adenine dinucleotide phosphate - reduced <-> (R)-3-hydroxy-cis-myristol-7-eoyl-CoA + Nicotinamide adenine dinucleotide phosphate  (cytosol)
   Genes: k141_41_57

31. R hydroxy acyl CoA thioesterase  C141
   (R)-3-hydroxy-cis-myristol-7-eoyl-CoA + H2O -> 3 hydroxy cis myristol 7 en + Coenzyme A + H+  (cytosol)

32. R 3 Hydroxyacid Acyl CoA Synthetase  C141
   3 hydroxy cis myristol 7 en + ATP + Coenzyme A -> (R)-3-hydroxy-cis-myristol-7-eoyl-CoA + AMP + Diphosphate  (cytosol)
   Genes: k141_43_3

33. R  Hydroxyacyl CoANADP oxidoreductase
   3 oxo 5Z 8Z tetradec dienyl CoA + H+ + Nicotinamide adenine dinucleotide phosphate - reduced <-> 3 hydroxy 5Z 8Z tetradecedienyl CoA + Nicotinamide adenine dinucleotide phosphate  (cytosol)
   Genes: k141_41_57

34. R hydroxy acyl CoA thioesterase  C142
   3 hydroxy 5Z 8Z tetradecedienyl CoA + H2O -> 3 hydroxy 5Z 8Z tetradecedienic acid + Coenzyme A + H+  (cytosol)

35. R 3 Hydroxyacid Acyl CoA Synthetase  C142
   3 hydroxy 5Z 8Z tetradecedienic acid + ATP + Coenzyme A -> 3 hydroxy 5Z 8Z tetradecedienyl CoA + AMP + Diphosphate  (cytosol)
   Genes: k141_43_3

36. 3R  3 Hydroxyacyl CoANADP oxidoreductase, EC 1.1.1.36
   3-Oxohexanoyl-CoA + H+ + Nicotinamide adenine dinucleotide phosphate - reduced <-> (R)-Hydroxyhexanoyl-CoA + Nicotinamide adenine dinucleotide phosphate  (cytosol)
   Genes: k141_41_57

37. 3 hydroxyacyl Coa dehydratase   3R  3 hydroxyhexanoyl CoA
   (R)-Hydroxyhexanoyl-CoA <-> H2O + Trans-Hex-2-enoyl-CoA  (cytosol)

38. R hydroxy acyl CoA thioesterase  C60
   (R)-Hydroxyhexanoyl-CoA + H2O -> 3 hydroxyhexanoic acid + Coenzyme A + H+  (cytosol)

39. R 3 Hydroxyacid Acyl CoA Synthetase  C60
   3 hydroxyhexanoic acid + ATP + Coenzyme A -> (R)-Hydroxyhexanoyl-CoA + AMP + Diphosphate  (cytosol)
   Genes: k141_43_3

40. 3R  3 Hydroxyacyl CoANADP oxidoreductase
   3 oxoheptanoyl CoA + H+ + Nicotinamide adenine dinucleotide phosphate - reduced <-> 3 Hydroxyheptanoyl CoA + Nicotinamide adenine dinucleotide phosphate  (cytosol)
   Genes: k141_41_57

41. R hydroxy acyl CoA thioesterase  C70
   3 Hydroxyheptanoyl CoA + H2O -> 3 hydroxyheptanoic acid + Coenzyme A + H+  (cytosol)

42. R 3 Hydroxyacid Acyl CoA Synthetase  C70
   3 hydroxyheptanoic acid + ATP + Coenzyme A -> 3 Hydroxyheptanoyl CoA + AMP + Diphosphate  (cytosol)
   Genes: k141_43_3

43. 3R  3 Hydroxyacyl CoANADP oxidoreductase
   3 Oxononanoyl CoA + H+ + Nicotinamide adenine dinucleotide phosphate - reduced <-> 3 Hydroxynonanoyl CoA + Nicotinamide adenine dinucleotide phosphate  (cytosol)
   Genes: k141_41_57

44. R hydroxy acyl CoA thioesterase  C90
   3 Hydroxynonanoyl CoA + H2O -> 3 hydroxynonanoic acid + Coenzyme A + H+  (cytosol)

45. R 3 Hydroxyacid Acyl CoA Synthetase  C90
   3 hydroxynonanoic acid + ATP + Coenzyme A -> 3 Hydroxynonanoyl CoA + AMP + Diphosphate  (cytosol)
   Genes: k141_43_3

46. R  Hydroxyacyl CoANADP oxidoreductase
   3 Oxophenyldecanoyl CoA + H+ + Nicotinamide adenine dinucleotide phosphate - reduced <-> 3 Hydroxyphenyldecanoyl CoA + Nicotinamide adenine dinucleotide phosphate  (cytosol)
   Genes: k141_41_57

47. R hydroxy phenyl acyl CoA thioesterase  Phenyl C100
   3 Hydroxyphenyldecanoyl CoA + H2O -> 3 Hydroxy 10 phenyldecanoic acid + Coenzyme A + H+  (cytosol)

48. R 3 Hydroxyacid Acyl CoA Synthetase  Phenyl C100
   3 Hydroxy 10 phenyldecanoic acid + ATP + Coenzyme A -> 3 Hydroxyphenyldecanoyl CoA + AMP + Diphosphate  (cytosol)
   Genes: k141_43_3

49. R  Hydroxyacyl CoANADP oxidoreductase
   3 Oxophenylbutanoyl CoA + H+ + Nicotinamide adenine dinucleotide phosphate - reduced <-> 3 Hydroxyphenylbutanoyl CoA + Nicotinamide adenine dinucleotide phosphate  (cytosol)
   Genes: k141_41_57

50. R hydroxy phenyl acyl CoA thioesterase  Phenyl C40
   3 Hydroxyphenylbutanoyl CoA + H2O -> 3 Hydroxyphenylbutanoic acid + Coenzyme A + H+  (cytosol)

51. R 3 Hydroxyacid Acyl CoA Synthetase  Phenyl C40
   3 Hydroxyphenylbutanoic acid + ATP + Coenzyme A -> 3 Hydroxyphenylbutanoyl CoA + AMP + Diphosphate  (cytosol)
   Genes: k141_43_3

52. R  Hydroxyacyl CoANADP oxidoreductase
   3 Oxophenylpentanoyl CoA + H+ + Nicotinamide adenine dinucleotide phosphate - reduced <-> 3 Hydroxyphenylpentanoyl CoA + Nicotinamide adenine dinucleotide phosphate  (cytosol)
   Genes: k141_41_57

53. R hydroxy phenyl acyl CoA thioesterase  Phenyl C50
   3 Hydroxyphenylpentanoyl CoA + H2O -> 3 Hydroxy 5 phenylpentanoic acic + Coenzyme A + H+  (cytosol)

54. R 3 Hydroxyacid Acyl CoA Synthetase  Phenyl C50
   3 Hydroxy 5 phenylpentanoic acic + ATP + Coenzyme A -> 3 Hydroxyphenylpentanoyl CoA + AMP + Diphosphate  (cytosol)
   Genes: k141_43_3

55. R  Hydroxyacyl CoANADP oxidoreductase
   3 Oxophenylhexanoyl CoA + H+ + Nicotinamide adenine dinucleotide phosphate - reduced <-> 3 Hydroxyphenylhexanoyl CoA + Nicotinamide adenine dinucleotide phosphate  (cytosol)
   Genes: k141_41_57

56. R hydroxy phenyl acyl CoA thioesterase  Phenyl C60
   3 Hydroxyphenylhexanoyl CoA + H2O -> 3 Hydroxy 6 phenylhexanoic acid + Coenzyme A + H+  (cytosol)

57. R 3 Hydroxyacid Acyl CoA Synthetase  Phenyl C60
   3 Hydroxy 6 phenylhexanoic acid + ATP + Coenzyme A -> 3 Hydroxyphenylhexanoyl CoA + AMP + Diphosphate  (cytosol)
   Genes: k141_43_3

58. R  Hydroxyacyl CoANADP oxidoreductase
   3 Oxophenylheptanoyl CoA + H+ + Nicotinamide adenine dinucleotide phosphate - reduced <-> 3 Hydroxyphenylheptanoyl CoA + Nicotinamide adenine dinucleotide phosphate  (cytosol)
   Genes: k141_41_57

59. R hydroxy phenyl acyl CoA thioesterase  Phenyl C70
   3 Hydroxyphenylheptanoyl CoA + H2O -> 3 Hydroxy 7 phenylheptanoic acid + Coenzyme A + H+  (cytosol)

60. R 3 Hydroxyacid Acyl CoA Synthetase  Phenyl C70
   3 Hydroxy 7 phenylheptanoic acid + ATP + Coenzyme A -> 3 Hydroxyphenylheptanoyl CoA + AMP + Diphosphate  (cytosol)
   Genes: k141_43_3

61. R  Hydroxyacyl CoANADP oxidoreductase
   3 Oxophenyloctanoyl CoA + H+ + Nicotinamide adenine dinucleotide phosphate - reduced <-> 3 Hydroxyphenyloctanoyl CoA + Nicotinamide adenine dinucleotide phosphate  (cytosol)
   Genes: k141_41_57

62. R hydroxy phenyl acyl CoA thioesterase  Phenyl C80
   3 Hydroxyphenyloctanoyl CoA + H2O -> 3 Hydroxy 8 phenyloctanoic acid + Coenzyme A + H+  (cytosol)

63. R 3 Hydroxyacid Acyl CoA Synthetase  Phenyl C80
   3 Hydroxy 8 phenyloctanoic acid + ATP + Coenzyme A -> 3 Hydroxyphenyloctanoyl CoA + AMP + Diphosphate  (cytosol)
   Genes: k141_43_3

64. R  Hydroxyacyl CoANADP oxidoreductase
   3 Oxophenylnonanoyl CoA + H+ + Nicotinamide adenine dinucleotide phosphate - reduced <-> 3 Hydroxyphenylnonanoyl CoA + Nicotinamide adenine dinucleotide phosphate  (cytosol)
   Genes: k141_41_57

65. R hydroxy phenyl acyl CoA thioesterase  Phenyl C90
   3 Hydroxyphenylnonanoyl CoA + H2O -> 3 Hydroxy 9 phenylnonanoic acid + Coenzyme A + H+  (cytosol)

66. R 3 Hydroxyacid Acyl CoA Synthetase  Phenyl C90
   3 Hydroxy 9 phenylnonanoic acid + ATP + Coenzyme A -> 3 Hydroxyphenylnonanoyl CoA + AMP + Diphosphate  (cytosol)
   Genes: k141_43_3

67. R  Hydroxyacyl CoANADP oxidoreductase
   3 Oxo 6 acetylthiohexanoyl CoA + H+ + Nicotinamide adenine dinucleotide phosphate - reduced <-> 3 Hydroxy 6 acetylthiohexanoyl CoA + Nicotinamide adenine dinucleotide phosphate  (cytosol)
   Genes: k141_41_57

68. R hydroxy acetylthio acyl CoA thioesterase  Acetylthio C60
   3 Hydroxy 6 acetylthiohexanoyl CoA + H2O -> 3 Hydroxy 6acetylthiohexanoic acid + Coenzyme A + H+  (cytosol)

69. R 3 Hydroxyacid Acyl CoA Synthetase  Acetylthio C60
   3 Hydroxy 6acetylthiohexanoic acid + ATP + Coenzyme A -> 3 Hydroxy 6 acetylthiohexanoyl CoA + AMP + Diphosphate  (cytosol)
   Genes: k141_43_3

70. R 3 Hydroxyacid Acyl CoA Synthetase  C160
   3 Hydroxyhexadecanoic acid + ATP + Coenzyme A -> 3 Hydroxyhexadecanoyl CoA + AMP + Diphosphate  (cytosol)
   Genes: k141_43_3

71. R hydroxy acyl CoA thioesterase  C160
   3 Hydroxyhexadecanoyl CoA + H2O -> 3 Hydroxyhexadecanoic acid + Coenzyme A + H+  (cytosol)

72. R 3 Hydroxyacid Acyl CoA Synthetase  C50
   3 Hydroxypentanoic acid + ATP + Coenzyme A -> 3 Hydroxpypentoyl CoA + AMP + Diphosphate  (cytosol)
   Genes: k141_43_3

73. R hydroxy acyl CoA thioesterase  C50
   3 Hydroxpypentoyl CoA + H2O -> 3 Hydroxypentanoic acid + Coenzyme A + H+  (cytosol)

74. R 3 Hydroxyacid Acyl CoA Synthetase  Acetylthio C40
   3 Hydroxy 4 acetylthiobutanoic acid + ATP + Coenzyme A -> 3 Hydroxy 4 acetylthiobutanyl CoA + AMP + Diphosphate  (cytosol)
   Genes: k141_43_3

75. R hydroxy acetylthio acyl CoA thioesterase  Acetylthio C40
   3 Hydroxy 4 acetylthiobutanyl CoA + H2O -> 3 Hydroxy 4 acetylthiobutanoic acid + Coenzyme A + H+  (cytosol)

Subsystem: PHAs Metabolism